# Taurine and hypotaurine metabolism - Mesomycoplasma hyorhinis GDL-1
KEGG pathway mhh00430
Organism: Mesomycoplasma hyorhinis GDL-1 (Prokaryotes > Bacteria > Mycoplasmatota > Mesomycoplasma)
Derived from the reference map by orthology, which does not show that the pathway is active here.
Class: Metabolism > Metabolism of other amino acids

Phosphate acetyltransferase-acetate kinase pathway, acetyl-CoA => acetate (module M00579, complete in this genome)
1) Acetyl-CoA <=> Acetyl phosphate. Acetyl-CoA + Orthophosphate <=> CoA + Acetyl phosphate (R00230, EC 2.3.1.8). Catalysed by phosphate acetyltransferase: pta (MYM_0281).
2) Acetyl phosphate <=> Acetate. ATP + Acetate <=> ADP + Acetyl phosphate (R00315, EC 2.7.2.1). Catalysed by acetate kinase: ackA (MYM_0280).

Modules complete in this genome
- Phosphate acetyltransferase-acetate kinase pathway, acetyl-CoA => acetate (M00579)
